A KEGG organism pathway
Organism: Rhodococcus sp. NyZ502 (Prokaryotes > Bacteria > Actinomycetota > Rhodococcus)
Derived from the reference map by orthology, which does not show that the pathway is active here.
Only part of this genome's gene assignments is listed here.

Reactions
  Enzyme N6-(dihydrolipoyl)lysine <=> Enzyme N6-(lipoyl)lysine. Enzyme N6-(dihydrolipoyl)lysine + NAD+ <=> Enzyme N6-(lipoyl)lysine + NADH + H+ (R07618, EC 1.8.1.4). Catalysed by dihydrolipoyl dehydrogenase: lpdA (ACBG85_07700), lpdA (ACBG85_21850), lpdA (ACBG85_23895), lpdA (ACBG85_28710).
  Phosphoenolpyruvate => Oxaloacetate. Orthophosphate + Oxaloacetate <=> H2O + Phosphoenolpyruvate + CO2 (R00345, EC 4.1.1.31). Catalysed by phosphoenolpyruvate carboxylase: ppc (ACBG85_14220).
  Acetyl-CoA <=> Acetyl phosphate. Acetyl-CoA + Orthophosphate <=> CoA + Acetyl phosphate (R00230, EC 2.3.1.8). Catalysed by phosphate acetyltransferase: pta (ACBG85_07360).
  Phosphoenolpyruvate => Pyruvate. ATP + Pyruvate <=> ADP + Phosphoenolpyruvate (R00200, EC 2.7.1.40). Catalysed by pyruvate kinase: pyk (ACBG85_15730).
  Pyruvate => Oxaloacetate. ATP + Pyruvate + HCO3- <=> ADP + Orthophosphate + Oxaloacetate (R00344, EC 6.4.1.1). Catalysed by pyruvate carboxylase: ACBG85_11750.
  Acetyl-CoA => alpha-Isopropylmalate. alpha-Isopropylmalate + CoA <=> Acetyl-CoA + 3-Methyl-2-oxobutanoic acid + H2O (R01213, EC 2.3.3.13). Catalysed by 2-isopropylmalate synthase: ACBG85_05290.
  Phosphoenolpyruvate => Pyruvate. Nucleoside triphosphate + Pyruvate <=> NDP + Phosphoenolpyruvate (R02320, EC 2.7.1.40). Catalysed by pyruvate kinase: pyk.
  Acetaldehyde <=> Acetate. Acetaldehyde + NADP+ + H2O <=> Acetate + NADPH + H+ (R00711, EC 1.2.1.-). Catalysed by aldehyde dehydrogenase: adh (ACBG85_09035).

Name of this pathway: Pyruvate metabolism - Rhodococcus sp. NyZ502
KEGG pathway rhny00620
Class: Metabolism > Carbohydrate metabolism

Modules complete in this genome
  Phosphate acetyltransferase-acetate kinase pathway, acetyl-CoA => acetate (M00579)
